One subsystem of AGORA2 Salmonella enterica subsp enterica serovar Agona str 17 H 06, a genome-scale metabolic model of Salmonella enterica subsp enterica serovar Agona str 17 H 06, version 2.01: 16 reactions and 35 genes.

1. S Propane 1 2 diol dehydratase, EC 4.2.1.28
   (S)-propane-1,2-diol → H2O + Propanal  (cytosol)
   Genes: (WP_001256899.1 or SA17_RS22505) or (SA17_RS22495 or WP_001090597.1) or (WP_000405048.1 or SA17_RS22500)
   MetaNetX MNXR7633

2. 2-Hydroxybutyrate:NAD+ Oxidoreductase, EC 1.1.1.27
   2-Hydroxybutyrate + NAD+ ⇌ 2-Oxobutanoate + H+ + NADH  (cytosol)
   Genes: SA17_RS17400
   Rhea 36374; KEGG R01000; MetaNetX MNXR94796

3. 2-Oxobutanoate formate lyase, EC 2.3.1.54
   2-Oxobutanoate + CoA → Formate + Propanoyl-CoA  (cytosol)
   Genes: (SA17_RS26595 or SA17_RS11085 or SA17_RS21055) or SA17_RS26595
   MetaNetX MNXR3938

4. 2-Methylcitrate Synthase, EC 2.3.3.5
   H2O + Oxaloacetate + Propanoyl-CoA → 2-methylcitrate(3-) + CoA + H+  (cytosol)
   Genes: (WP_000132749.1 or SA17_RS18575) or SA17_RS15560
   Rhea 23783; KEGG R00931; MetaNetX MNXR101417

5. 2-methylcitrate dehydratase, EC 4.2.1.79
   2-methylcitrate(3-) → (Z)-but-2-ene-1,2,3-tricarboxylate + H2O  (cytosol)
   Genes: SA17_RS18570 or WP_000107078.1
   MetaNetX MNXR33677

6. 2-methylisocitrate dehydratase, EC 4.2.1.99
   (Z)-but-2-ene-1,2,3-tricarboxylate + H2O → (2S,3R)-3-hydroxybutane-1,2,3-tricarboxylate  (cytosol)

7. methylisocitrate lyase, EC 4.1.3.30
   (2S,3R)-3-hydroxybutane-1,2,3-tricarboxylate ⇌ Pyruvate + Succinate  (cytosol)
   Genes: SA17_RS18580
   MetaNetX MNXR3442

8. Malonyl CoA pyruvate carboxytransferase
   Malonyl-CoA + Pyruvate ⇌ Acetyl-CoA + Oxaloacetate  (cytosol)
   Genes: SA17_RS27570
   MetaNetX MNXR14578

9. S 2 Methyl 3 oxopropanoyl CoA pyruvate carboxyltransferase
   (S)-methylmalonyl-CoA(5-) + Pyruvate ⇌ Oxaloacetate + Propanoyl-CoA  (cytosol)
   Genes: SA17_RS27570
   MetaNetX MNXR84576

10. Phosphate acetyltransferase, EC 2.3.1.8
   phosphate + Propanoyl-CoA → CoA + Propanoyl phosphate  (cytosol)
   Genes: SA17_RS14255 or WP_000086692.1
   MetaNetX MNXR4501

11. Propionate kinase, EC 2.7.2.1
   ADP + Propanoyl phosphate ⇌ ATP + Propionate  (cytosol)
   Genes: (SA17_RS26600 or WP_000095689.1 or SA17_RS14260) or (SA17_RS26600 or WP_001001854.1 or WP_000120647.1) or SA17_RS22420 or (WP_001001854.1 or SA17_RS26600 or WP_000120647.1)
   MetaNetX MNXR4375

12. Acetate Coenzyme A Ligase (ADP-Forming), EC 6.2.1.13
   ATP + CoA + Propionate → ADP + phosphate + Propanoyl-CoA  (cytosol)
   Genes: (WP_000083877.1 or SA17_RS25295) and (WP_000010212.1 or SA17_RS18565)
   MetaNetX MNXR95221

13. Acetyl Coenzyme A Synthase (Propionate), EC 6.2.1.17
   ATP + CoA + Propionate → AMP + Propanoyl-CoA + Diphosphate  (cytosol)
   Genes: WP_000010212.1 or SA17_RS18565
   MetaNetX MNXR95222

14. 3-Hydroxypropionate Dehydrogenase, EC 1.1.1.59
   3-hydroxypropionate + NAD+ ⇌ H+ + 3-oxopropanoate + NADH  (cytosol)
   Genes: SA17_RS19995
   MetaNetX MNXR161

15. 3-Oxopropanoate:NADP+ oxidoreductase (decarboxylating, CoA-acetylating)
   CoA + 3-oxopropanoate + NADP+ ⇌ H+ + Malonyl-CoA + NADPH  (cytosol)
   Genes: SA17_RS11760 or WP_001289141.1 or WP_000799940.1
   MetaNetX MNXR8994

16. Acetoacetyl Coenzyme A:Acetate Coa-Transferase, EC 6.2.1.16
   Acetoacetate + ATP + CoA → Acetoacetyl-CoA + AMP + Diphosphate  (cytosol)
   Genes: unknown gene and (WP_001532413.1 or SA17_RS15215)
   Rhea 16120; KEGG R01357; MetaNetX MNXR95136

Subsystem: Propanoate metabolism